Vitamin B2 metabolism in Streptococcus infantis X
Subsystem of AGORA2 Streptococcus infantis X, a genome-scale metabolic model of Streptococcus infantis X, version 2.01. It holds 6 reactions and 10 genes.

1. Ferroxidase, EC 1.16.3.1
   4 Fe2+ + 4 H+ + O2 -> 4 Fe3+ + 2 H2O  (cytosol)
   Genes: HMPREF1124_RS04880
   MetaNetX MNXR2250

2. GTP diphosphokinase, EC 2.7.6.5
   ATP + GTP -> AMP + Guanosine 3-diphosphate 5-triphosphate + H+  (cytosol)
   Genes: HMPREF1124_RS08280 or (WP_006152626.1 or WP_006152168.1 or HMPREF1124_RS06735)
   MetaNetX MNXR69192

3. 5-Nucleotidase (dTMP), EC 3.1.3.35, 3.1.3.5, 3.1.3.89
   H2O + NMN -> phosphate + N-Ribosylnicotinamide  (cytosol)
   Genes: HMPREF1124_RS07575
   MetaNetX MNXR15016

4. Riboflavin Kinase, EC 2.7.1.26
   ATP + Riboflavin -> ADP + FMN + H+  (cytosol)
   Genes: 997830.4.724_17_19.peg
   KEGG R00549; MetaNetX MNXR103429

5. FMN Adenylyltransferase, EC 2.7.7.2
   ATP + FMN + H+ -> FAD + Diphosphate  (cytosol)
   Genes: 997830.4.724_17_19.peg
   Rhea 17240; KEGG R00161; MetaNetX MNXR95501

6. FMN reductase, EC 1.5.1.29
   FMN + H+ + NADH -> Reduced FMN + NAD+  (cytosol)
   Genes: WP_006152321.1 or WP_006151900.1 or WP_004252640.1
   MetaNetX MNXR69003